One subsystem of AGORA 1.03 Pseudomonas fluorescens PfO-1, a genome-scale metabolic model of Pseudomonas fluorescens PfO-1: 135 reactions and 36 genes.

- H+ + NADH + trans-Dec-2-enoyl-[acyl-carrier protein] -> Decanoyl-ACP (n-C10:0ACP) + NAD+ in the cytosol. enoyl-[acyl-carrier-protein] reductase (NADH) (n-C10:0) (EC 2.3.1.-), encoded by g.353.peg.1407.
- Decanoyl-ACP (n-C10:0ACP) + H+ + Malonyl-[acyl-carrier protein] -> 3-Oxododecanoyl-[acyl-carrier protein] + acyl carrier protein + CO2 in the cytosol. 3-oxoacyl-[acyl-carrier-protein] synthase (n-C12:0) (EC 2.3.1.86), encoded by ((g.353.peg.3765 or g.353.peg.3088 or g.353.peg.3900) and (g.353.peg.163 or g.353.peg.4325)) or g.353.peg.3055.
- 3-Oxododecanoyl-[acyl-carrier protein] + H+ + NADPH <-> (R)-3-Hydroxydodecanoyl-[acyl-carrier protein] + NADP+ in the cytosol. 3-oxoacyl-[acyl-carrier-protein] reductase (n-C12:0) (EC 1.1.1.100, 2.3.1.-, 2.3.1.85), encoded by g.353.peg.2796 or g.353.peg.71 or g.353.peg.3285 or g.353.peg.3296 or g.353.peg.4971 or g.353.peg.3270 or g.353.peg.2454 or g.353.peg.205.
- acyl carrier protein + ATP + laurate -> AMP + Dodecanoyl-ACP (n-C12:0ACP) + Diphosphate in the cytosol. acyl-[acyl-carrier-protein] synthetase  (n-C12:0) (EC 6.2.1.), no gene assigned.
- Dodecanoyl-ACP (n-C12:0ACP) + H+ + Malonyl-[acyl-carrier protein] -> 3-Oxotetradecanoyl-[acyl-carrier protein] + acyl carrier protein + CO2 in the cytosol. 3-oxoacyl-[acyl-carrier-protein] synthase (n-C14:0) (EC 2.3.1.86), encoded by ((g.353.peg.3900 or g.353.peg.3765 or g.353.peg.3088) and (g.353.peg.163 or g.353.peg.4325)) or g.353.peg.3055.
- 3-Oxotetradecanoyl-[acyl-carrier protein] + H+ + NADPH <-> (R)-3-Hydroxytetradecanoyl-[acyl-carrier protein] + NADP+ in the cytosol. 3-oxoacyl-[acyl-carrier-protein] reductase (n-C14:0) (EC 1.1.1.100, 2.3.1.-, 2.3.1.85), encoded by g.353.peg.4971 or g.353.peg.3296 or g.353.peg.2796 or g.353.peg.71 or g.353.peg.3285 or g.353.peg.205 or g.353.peg.3270 or g.353.peg.2454.
- acyl carrier protein + CO2 + H2O + Myristoyl-ACP (n-C14:0ACP) + 2 NADP+ -> Dodecanoyl-ACP (n-C12:0ACP) + 3 H+ + Malonyl-[acyl-carrier protein] + 2 NADPH in the cytosol. Fatty-acyl-ACP synthase (n-C14:0ACP), reversed, encoded by unknown gene.
- H+ + Malonyl-[acyl-carrier protein] + Octanoyl-ACP (n-C8:0ACP) -> 3-Oxodecanoyl-[acyl-carrier protein] + acyl carrier protein + CO2 in the cytosol. 3-oxoacyl-[acyl-carrier-protein] synthase (n-C10:0) (EC 2.3.1.86), encoded by ((g.353.peg.3088 or g.353.peg.3765 or g.353.peg.3900) and (g.353.peg.163 or g.353.peg.4325)) or g.353.peg.3055.
- 3-Oxodecanoyl-[acyl-carrier protein] + H+ + NADPH <-> (R)-3-Hydroxydecanoyl-[acyl-carrier protein] + NADP+ in the cytosol. 3-oxoacyl-[acyl-carrier-protein] reductase (n-C10:0) (EC 1.1.1.100, 2.3.1.-, 2.3.1.85), encoded by g.353.peg.2796 or g.353.peg.3285 or g.353.peg.71 or g.353.peg.3296 or g.353.peg.4971 or g.353.peg.3270 or g.353.peg.2454 or g.353.peg.205.
- 10-methyl-undecanoyl-ACP + H+ + Malonyl-[acyl-carrier protein] -> 12-methyl-3-oxo-tridecanoyl-ACP + acyl carrier protein + CO2 in the cytosol. 10-methyl-undecanoyl-ACPmalonyl-[acyl-carrier-protein] C-acyltransferase (decarboxylating), encoded by (g.353.peg.3088 or g.353.peg.3765 or g.353.peg.3900) and (g.353.peg.4325 or g.353.peg.163).
- 12-methyl-3-oxo-tridecanoyl-ACP + H+ + NADPH <-> 12-methyl-3-hydroxy-tridecanoyl-ACP + NADP+ in the cytosol. 12-methyl-3-oxo-tridecanoyl-ACPNADP+ oxidoreductase, encoded by g.353.peg.2796 or g.353.peg.3285 or g.353.peg.71 or g.353.peg.4971 or g.353.peg.3296 or g.353.peg.3270 or g.353.peg.2454 or g.353.peg.205.
- 10-methyl-dodecanoyl-ACP + H+ + Malonyl-[acyl-carrier protein] -> 12-methyl-3-oxo-tetra-decanoyl-ACP + acyl carrier protein + CO2 in the cytosol. 10-methyl-dodecanoyl-ACPmalonyl-[acyl-carrier-protein] C-acyltransferase (decarboxylating), encoded by (g.353.peg.4325 or g.353.peg.163) and (g.353.peg.3765 or g.353.peg.3088 or g.353.peg.3900).
- 12-methyl-3-oxo-tetra-decanoyl-ACP + H+ + NADPH <-> 12-methyl-3-hydroxy-tetra-decanoyl-ACP + NADP+ in the cytosol. 12-methyl-3-oxo-tetra-decanoyl-ACPNADP+ oxidoreductase, encoded by g.353.peg.205 or g.353.peg.2454 or g.353.peg.3270 or g.353.peg.3296 or g.353.peg.4971 or g.353.peg.71 or g.353.peg.3285 or g.353.peg.2796.
- 12-methyl-3-hydroxy-tetra-decanoyl-ACP -> 12-methyl-trans-tetra-dec-2-enoyl-ACP + H2O in the cytosol. 12-methyl-3-hydroxy-tetra-decanoyl-ACP hydro-lyase, encoded by unknown gene.
- 12-methyl-trans-tetra-dec-2-enoyl-ACP + H+ + NADH -> 12-methyl-tetra-decanoyl-ACP + NAD+ in the cytosol. 12-methyl-trans-tetra-dec-2-enoyl-ACPNAD+ oxidoreductase (A-specific), encoded by g.353.peg.1407.
- 12-methyl-tetra-decanoyl-ACP + H+ + Malonyl-[acyl-carrier protein] -> 14-methyl-3-oxo-hexa-decanoyl-ACP + acyl carrier protein + CO2 in the cytosol. 12-methyl-tetra-decanoyl-ACPmalonyl-[acyl-carrier-protein] C-acyltransferase (decarboxylating), encoded by (g.353.peg.3900 or g.353.peg.3088 or g.353.peg.3765) and (g.353.peg.163 or g.353.peg.4325).
- 14-methyl-3-oxo-hexa-decanoyl-ACP + H+ + NADPH <-> 14-methyl-3-hydroxy-hexa-decanoyl-ACP + NADP+ in the cytosol. 14-methyl-3-oxo-hexa-decanoyl-ACPNADP+ oxidoreductase, encoded by g.353.peg.205 or g.353.peg.3270 or g.353.peg.2454 or g.353.peg.4971 or g.353.peg.3296 or g.353.peg.2796 or g.353.peg.3285 or g.353.peg.71.
- 14-methyl-3-hydroxy-hexa-decanoyl-ACP -> 14-methyl-trans-hexa-dec-2-enoyl-ACP + H2O in the cytosol. 14-methyl-3-hydroxy-hexa-decanoyl-ACP hydro-lyase, encoded by unknown gene.
- 14-methyl-trans-hexa-dec-2-enoyl-ACP + H+ + NADH -> 14-methyl-hexa-decanoyl-ACP + NAD+ in the cytosol. 14-methyl-trans-hexa-dec-2-enoyl-ACPNAD+ oxidoreductase (A-specific), encoded by g.353.peg.1407.
- 11-methyl-dodecanoyl-ACP + H+ + Malonyl-[acyl-carrier protein] -> 13-methyl-3-oxo-tetra-decanoyl-ACP + acyl carrier protein + CO2 in the cytosol. 11-methyl-dodecanoyl-ACPmalonyl-[acyl-carrier-protein] C-acyltransferase (decarboxylating), encoded by (g.353.peg.4325 or g.353.peg.163) and (g.353.peg.3088 or g.353.peg.3765 or g.353.peg.3900).
- 13-methyl-3-oxo-tetra-decanoyl-ACP + H+ + NADPH <-> 13-methyl-3-hydroxy-tetra-decanoyl-ACP + NADP+ in the cytosol. 13-methyl-3-oxo-tetra-decanoyl-ACPNADP+ oxidoreductase, encoded by g.353.peg.71 or g.353.peg.3285 or g.353.peg.2796 or g.353.peg.3296 or g.353.peg.4971 or g.353.peg.2454 or g.353.peg.3270 or g.353.peg.205.
- 13-methyl-3-hydroxy-tetra-decanoyl-ACP -> 13-methyl-trans-tetra-dec-2-enoyl-ACP + H2O in the cytosol. 13-methyl-3-hydroxy-tetra-decanoyl-ACP hydro-lyase, encoded by unknown gene.
- 13-methyl-trans-tetra-dec-2-enoyl-ACP + H+ + NADH -> 13-methyl-tetra-decanoyl-ACP + NAD+ in the cytosol. 13-methyl-trans-tetra-dec-2-enoyl-ACPNAD+ oxidoreductase (A-specific), encoded by g.353.peg.1407.
- 13-methyl-tetra-decanoyl-ACP + H+ + Malonyl-[acyl-carrier protein] -> 15-methyl-3-oxo-hexa-decanoyl-ACP + acyl carrier protein + CO2 in the cytosol. 13-methyl-tetra-decanoyl-ACPmalonyl-[acyl-carrier-protein] C-acyltransferase (decarboxylating), encoded by (g.353.peg.3900 or g.353.peg.3088 or g.353.peg.3765) and (g.353.peg.4325 or g.353.peg.163).
- 15-methyl-3-oxo-hexa-decanoyl-ACP + H+ + NADPH <-> 15-methyl-3-hydroxy-hexa-decanoyl-ACP + NADP+ in the cytosol. 15-methyl-3-oxo-hexa-decanoyl-ACPNADP+ oxidoreductase, encoded by g.353.peg.205 or g.353.peg.2454 or g.353.peg.3270 or g.353.peg.4971 or g.353.peg.3296 or g.353.peg.71 or g.353.peg.3285 or g.353.peg.2796.
- 15-methyl-3-hydroxy-hexa-decanoyl-ACP -> 15-methyl-trans-hexa-dec-2-enoyl-ACP + H2O in the cytosol. 15-methyl-3-hydroxy-hexa-decanoyl-ACP hydro-lyase, encoded by unknown gene.
- 15-methyl-trans-hexa-dec-2-enoyl-ACP + H+ + NADH -> 15-methyl-hexa-decanoyl-ACP + NAD+ in the cytosol. 15-methyl-trans-hexa-dec-2-enoyl-ACPNAD+ oxidoreductase (A-specific), encoded by g.353.peg.1407.
- cis-dec-3-enoyl-[acyl-carrier protein] (n-C10:1) + H+ + Malonyl-[acyl-carrier protein] -> 3-oxo-cis-dodec-5-enoyl-[acyl-carrier protein] + acyl carrier protein + CO2 in the cytosol. 3-oxoacyl-[acyl-carrier-protein] synthase (n-C12:1) (EC 2.3.1.41), no gene assigned.
- 12-methyl-tridecanoyl-ACP + H+ + Malonyl-[acyl-carrier protein] -> 14-methyl-3-oxo-pentadecanoyl-ACP + acyl carrier protein + CO2 in the cytosol. 12-methyl-tridecanoyl-ACPmalonyl-[acyl-carrier-protein] C-acyltransferase (decarboxylating), encoded by (g.353.peg.4325 or g.353.peg.163) and (g.353.peg.3765 or g.353.peg.3088 or g.353.peg.3900).
- 14-methyl-3-oxo-pentadecanoyl-ACP + H+ + NADPH <-> 14-methyl-3-hydroxy-pentadecanoyl-ACP + NADP+ in the cytosol. 14-methyl-3-oxo-pentadecanoyl-ACPNADP+ oxidoreductase, encoded by g.353.peg.205 or g.353.peg.2454 or g.353.peg.3270 or g.353.peg.3296 or g.353.peg.4971 or g.353.peg.71 or g.353.peg.3285 or g.353.peg.2796.
- cis-dodec-5-enoyl-[acyl-carrier protein] (n-C12:1) + H+ + Malonyl-[acyl-carrier protein] -> 3-oxo-cis-myristol-7-eoyl-[acyl-carrier protein] + acyl carrier protein + CO2 in the cytosol. 3-oxoacyl-[acyl-carrier-protein] synthase (n-C14:1) (EC 2.3.1.41), no gene assigned.
- H+ + Malonyl-[acyl-carrier protein] + Myristoyl-ACP (n-C14:0ACP) -> 3-Oxohexadecanoyl-[acyl-carrier protein] + acyl carrier protein + CO2 in the cytosol. 3-oxoacyl-[acyl-carrier-protein] synthase (n-C16:0) (EC 2.3.1.86), encoded by ((g.353.peg.3900 or g.353.peg.3088 or g.353.peg.3765) and (g.353.peg.4325 or g.353.peg.163)) or g.353.peg.3055.
- 3-Oxohexadecanoyl-[acyl-carrier protein] + H+ + NADPH <-> R-3-hydroxypalmitoyl-[acyl-carrier protein] + NADP+ in the cytosol. 3-oxoacyl-[acyl-carrier-protein] reductase (n-C16:0) (EC 1.1.1.100, 2.3.1.-, 2.3.1.85), encoded by g.353.peg.2796 or g.353.peg.71 or g.353.peg.3285 or g.353.peg.3296 or g.353.peg.4971 or g.353.peg.3270 or g.353.peg.2454 or g.353.peg.205.
- H+ + Malonyl-[acyl-carrier protein] + cis-tetradec-7-enoyl-[acyl-carrier protein] (n-C14:1) -> 3-oxo-cis-palm-9-eoyl-[acyl-carrier protein] + acyl carrier protein + CO2 in the cytosol. 3-oxoacyl-[acyl-carrier-protein] synthase (n-C16:1) (EC 2.3.1.41), no gene assigned.
- H+ + Malonyl-[acyl-carrier protein] + Palmitoyl-ACP (n-C16:0ACP) -> 3-Oxooctadecanoyl-[acyl-carrier protein] + acyl carrier protein + CO2 in the cytosol. 3-oxoacyl-[acyl-carrier-protein] synthase (n-C18:0) (EC 2.3.1.41), encoded by (g.353.peg.4325 or g.353.peg.163) and (g.353.peg.3088 or g.353.peg.3765 or g.353.peg.3900).
- 3-Oxooctadecanoyl-[acyl-carrier protein] + H+ + NADPH <-> (R)-3-Hydroxyoctadecanoyl-[acyl-carrier protein] + NADP+ in the cytosol. 3-oxoacyl-[acyl-carrier-protein] reductase (n-C18:0) (EC 1.1.1.100), encoded by g.353.peg.3270 or g.353.peg.2454 or g.353.peg.205 or g.353.peg.2796 or g.353.peg.71 or g.353.peg.3285 or g.353.peg.3296 or g.353.peg.4971.
- H+ + cis-hexadec-9-enoyl-[acyl-carrier protein] (n-C16:1) + Malonyl-[acyl-carrier protein] -> 3-oxo-cis-vacc-11-enoyl-[acyl-carrier protein] + acyl carrier protein + CO2 in the cytosol. 3-oxoacyl-[acyl-carrier-protein] synthase (n-C18:1) (EC 2.3.1.179), no gene assigned.
- 2-methylpropionyl-ACP,isobutyryl-ACP + H+ + Malonyl-[acyl-carrier protein] -> 4-methyl-3-oxo-pentanoyl-ACP + acyl carrier protein + CO2 in the cytosol. 2-methylpropionyl-ACPmalonyl-[acyl-carrier-protein] C-acyltransferase (decarboxylating), encoded by (g.353.peg.3900 or g.353.peg.3765 or g.353.peg.3088) and (g.353.peg.163 or g.353.peg.4325).
- 4-methyl-3-oxo-pentanoyl-ACP + H+ + NADPH <-> 4-methyl-3-hydroxy-pentanoyl-ACP + NADP+ in the cytosol. 4-methyl-3-oxo-pentanoyl-ACPNADP+ oxidoreductase, encoded by g.353.peg.3296 or g.353.peg.4971 or g.353.peg.2796 or g.353.peg.71 or g.353.peg.3285 or g.353.peg.205 or g.353.peg.3270 or g.353.peg.2454.
- 3-methylbutanoyl-ACP,isovaleryl-ACP + H+ + Malonyl-[acyl-carrier protein] -> 5-methyl-3-oxo-hexanoyl-ACP + acyl carrier protein + CO2 in the cytosol. 3-methylbutanoyl-ACPmalonyl-[acyl-carrier-protein] C-acyltransferase (decarboxylating), encoded by (g.353.peg.163 or g.353.peg.4325) and (g.353.peg.3765 or g.353.peg.3088 or g.353.peg.3900).
- 5-methyl-3-oxo-hexanoyl-ACP + H+ + NADPH <-> 5-methyl-3-hydroxy-hexanoyl-ACP + NADP+ in the cytosol. 5-methyl-3-oxo-hexanoyl-ACPNADP+ oxidoreductase, encoded by g.353.peg.205 or g.353.peg.2454 or g.353.peg.3270 or g.353.peg.3296 or g.353.peg.4971 or g.353.peg.71 or g.353.peg.3285 or g.353.peg.2796.
- 5-methyl-3-hydroxy-hexanoyl-ACP -> 5-methyl-trans-hex-2-enoyl-ACP + H2O in the cytosol. 5-methyl-3-hydroxy-hexanoyl-ACP hydro-lyase, encoded by unknown gene.
- 5-methyl-trans-hex-2-enoyl-ACP + H+ + NADH -> 5-methyl-hexanoyl-ACP + NAD+ in the cytosol. 5-methyl-trans-hex-2-enoyl-ACPNAD+ oxidoreductase (A-specific), encoded by g.353.peg.1407.
- 5-methyl-hexanoyl-ACP + H+ + Malonyl-[acyl-carrier protein] -> 7-methyl-3-oxo-octanoyl-ACP + acyl carrier protein + CO2 in the cytosol. 5-methyl-hexanoyl-ACPmalonyl-[acyl-carrier-protein] C-acyltransferase (decarboxylating), encoded by (g.353.peg.3900 or g.353.peg.3765 or g.353.peg.3088) and (g.353.peg.4325 or g.353.peg.163).
- 7-methyl-3-oxo-octanoyl-ACP + H+ + NADPH <-> 7-methyl-3-hydroxy-octanoyl-ACP + NADP+ in the cytosol. 7-methyl-3-oxo-octanoyl-ACPNADP+ oxidoreductase, encoded by g.353.peg.2796 or g.353.peg.71 or g.353.peg.3285 or g.353.peg.3296 or g.353.peg.4971 or g.353.peg.3270 or g.353.peg.2454 or g.353.peg.205.
- 7-methyl-3-hydroxy-octanoyl-ACP -> 7-methyl-trans-oct-2-enoyl-ACP + H2O in the cytosol. 7-methyl-3-hydroxy-octanoyl-ACP hydro-lyase, encoded by unknown gene.
- 7-methyl-trans-oct-2-enoyl-ACP + H+ + NADH -> 7-methyl-octanoyl-ACP + NAD+ in the cytosol. 7-methyl-trans-oct-2-enoyl-ACPNAD+ oxidoreductase (A-specific), encoded by g.353.peg.1407.
- 7-methyl-octanoyl-ACP + H+ + Malonyl-[acyl-carrier protein] -> 9-methyl-3-oxo-decanoyl-ACP + acyl carrier protein + CO2 in the cytosol. 7-methyl-octanoyl-ACPmalonyl-[acyl-carrier-protein] C-acyltransferase (decarboxylating), encoded by (g.353.peg.163 or g.353.peg.4325) and (g.353.peg.3900 or g.353.peg.3765 or g.353.peg.3088).
- 9-methyl-3-oxo-decanoyl-ACP + H+ + NADPH <-> 9-methyl-3-hydroxy-decanoyl-ACP + NADP+ in the cytosol. 9-methyl-3-oxo-decanoyl-ACPNADP+ oxidoreductase, encoded by g.353.peg.3296 or g.353.peg.4971 or g.353.peg.2796 or g.353.peg.3285 or g.353.peg.71 or g.353.peg.205 or g.353.peg.3270 or g.353.peg.2454.
- 9-methyl-3-hydroxy-decanoyl-ACP -> 9-methyl-trans-dec-2-enoyl-ACP + H2O in the cytosol. 9-methyl-3-hydroxy-decanoyl-ACP hydro-lyase, encoded by unknown gene.
- 9-methyl-trans-dec-2-enoyl-ACP + H+ + NADH -> 9-methyl-decanoyl-ACP + NAD+ in the cytosol. 9-methyl-trans-dec-2-enoyl-ACPNAD+ oxidoreductase (A-specific), encoded by g.353.peg.1407.
- 9-methyl-decanoyl-ACP + H+ + Malonyl-[acyl-carrier protein] -> 11-methyl-3-oxo-dodecanoyl-ACP + acyl carrier protein + CO2 in the cytosol. 9-methyl-decanoyl-ACPmalonyl-[acyl-carrier-protein] C-acyltransferase (decarboxylating), encoded by (g.353.peg.3900 or g.353.peg.3765 or g.353.peg.3088) and (g.353.peg.4325 or g.353.peg.163).
- 11-methyl-3-oxo-dodecanoyl-ACP + H+ + NADPH <-> 11-methyl-3-hydroxy-dodecanoyl-ACP + NADP+ in the cytosol. 11-methyl-3-oxo-dodecanoyl-ACPNADP+ oxidoreductase, encoded by g.353.peg.3285 or g.353.peg.71 or g.353.peg.2796 or g.353.peg.3296 or g.353.peg.4971 or g.353.peg.2454 or g.353.peg.3270 or g.353.peg.205.
- 11-methyl-3-hydroxy-dodecanoyl-ACP -> 11-methyl-trans-dodec-2-enoyl-ACP + H2O in the cytosol. 11-methyl-3-hydroxy-dodecanoyl-ACP hydro-lyase, encoded by unknown gene.
- 11-methyl-trans-dodec-2-enoyl-ACP + H+ + NADH -> 11-methyl-dodecanoyl-ACP + NAD+ in the cytosol. 11-methyl-trans-dodec-2-enoyl-ACPNAD+ oxidoreductase (A-specific), encoded by g.353.peg.1407.
- 2-methylbutanoyl-ACP,2-methylbutyryl-ACP + H+ + Malonyl-[acyl-carrier protein] -> 4-methyl-3-oxo-hexanoyl-ACP + acyl carrier protein + CO2 in the cytosol. 4-methyl-3-oxo-hexanoyl-ACPmalonyl-[acyl-carrier-protein] C-acyltransferase (decarboxylating), encoded by (g.353.peg.3765 or g.353.peg.3088 or g.353.peg.3900) and (g.353.peg.4325 or g.353.peg.163).
- 4-methyl-3-oxo-hexanoyl-ACP + H+ + NADPH <-> 4-methyl-3-hydroxy-hexanoyl-ACP + NADP+ in the cytosol. 4-methyl-3-oxo-hexanoyl-ACPNADP+ oxidoreductase, encoded by g.353.peg.205 or g.353.peg.2454 or g.353.peg.3270 or g.353.peg.4971 or g.353.peg.3296 or g.353.peg.3285 or g.353.peg.71 or g.353.peg.2796.
- 4-methyl-3-hydroxy-hexanoyl-ACP -> 4-methyl-trans-hex-2-enoyl-ACP + H2O in the cytosol. 4-methyl-3-hydroxy-hexanoyl-ACP hydro-lyase, encoded by unknown gene.
- 4-methyl-trans-hex-2-enoyl-ACP + H+ + NADH -> 4-methyl-hexanoyl-ACP + NAD+ in the cytosol. 4-methyl-trans-hex-2-enoyl-ACPNAD+ oxidoreductase (A-specific), encoded by g.353.peg.1407.
- 4-methyl-hexanoyl-ACP + H+ + Malonyl-[acyl-carrier protein] -> 6-methyl-3-oxo-octanoyl-ACP + acyl carrier protein + CO2 in the cytosol. 4-methyl-hexanoyl-ACPmalonyl-[acyl-carrier-protein] C-acyltransferase (decarboxylating), encoded by (g.353.peg.3900 or g.353.peg.3088 or g.353.peg.3765) and (g.353.peg.4325 or g.353.peg.163).
- 6-methyl-3-oxo-octanoyl-ACP + H+ + NADPH <-> 6-methyl-3-hydroxy-octanoyl-ACP + NADP+ in the cytosol. 6-methyl-3-oxo-octanoyl-ACPNADP+ oxidoreductase, encoded by g.353.peg.205 or g.353.peg.3270 or g.353.peg.2454 or g.353.peg.3296 or g.353.peg.4971 or g.353.peg.2796 or g.353.peg.71 or g.353.peg.3285.
- 6-methyl-3-hydroxy-octanoyl-ACP -> 6-methyl-trans-oct-2-enoyl-ACP + H2O in the cytosol. 6-methyl-3-hydroxy-octanoyl-ACP hydro-lyase, encoded by unknown gene.
- 6-methyl-trans-oct-2-enoyl-ACP + H+ + NADH -> 6-methyl-octanoyl-ACP + NAD+ in the cytosol. 6-methyl-trans-oct-2-enoyl-ACPNAD+ oxidoreductase (A-specific), encoded by g.353.peg.1407.
- 6-methyl-octanoyl-ACP + H+ + Malonyl-[acyl-carrier protein] -> 8-methyl-3-oxo-decanoyl-ACP + acyl carrier protein + CO2 in the cytosol. 6-methyl-octanoyl-ACPmalonyl-[acyl-carrier-protein] C-acyltransferase (decarboxylating), encoded by (g.353.peg.3088 or g.353.peg.3765 or g.353.peg.3900) and (g.353.peg.4325 or g.353.peg.163).
- 8-methyl-3-oxo-decanoyl-ACP + H+ + NADPH <-> 8-methyl-3-hydroxy-decanoyl-ACP + NADP+ in the cytosol. 8-methyl-3-oxo-decanoyl-ACPNADP+ oxidoreductase, encoded by g.353.peg.205 or g.353.peg.2454 or g.353.peg.3270 or g.353.peg.4971 or g.353.peg.3296 or g.353.peg.3285 or g.353.peg.71 or g.353.peg.2796.
- 8-methyl-3-hydroxy-decanoyl-ACP -> 8-methyl-trans-dec-2-enoyl-ACP + H2O in the cytosol. 8-methyl-3-hydroxy-decanoyl-ACP hydro-lyase, encoded by unknown gene.
- 8-methyl-trans-dec-2-enoyl-ACP + H+ + NADH -> 8-methyl-decanoyl-ACP + NAD+ in the cytosol. 8-methyl-trans-dec-2-enoyl-ACPNAD+ oxidoreductase (A-specific), encoded by g.353.peg.1407.
- 8-methyl-decanoyl-ACP + H+ + Malonyl-[acyl-carrier protein] -> 10-methyl-3-oxo-dodecanoyl-ACP + acyl carrier protein + CO2 in the cytosol. 8-methyl-decanoyl-ACPmalonyl-[acyl-carrier-protein] C-acyltransferase (decarboxylating), encoded by (g.353.peg.4325 or g.353.peg.163) and (g.353.peg.3765 or g.353.peg.3088 or g.353.peg.3900).
- 10-methyl-3-oxo-dodecanoyl-ACP + H+ + NADPH <-> 10-methyl-3-hydroxy-dodecanoyl-ACP + NADP+ in the cytosol. 10-methyl-3-oxo-dodecanoyl-ACPNADP+ oxidoreductase, encoded by g.353.peg.3270 or g.353.peg.2454 or g.353.peg.205 or g.353.peg.2796 or g.353.peg.71 or g.353.peg.3285 or g.353.peg.4971 or g.353.peg.3296.
- 10-methyl-3-hydroxy-dodecanoyl-ACP -> 10-methyl-trans-dodec-2-enoyl-ACP + H2O in the cytosol. 10-methyl-3-hydroxy-dodecanoyl-ACP hydro-lyase, encoded by unknown gene.
- 10-methyl-trans-dodec-2-enoyl-ACP + H+ + NADH -> 10-methyl-dodecanoyl-ACP + NAD+ in the cytosol. 10-methyl-trans-dodec-2-enoyl-ACPNAD+ oxidoreductase (A-specific), encoded by g.353.peg.1407.
- 4-methyl-pentanoyl-ACP + H+ + Malonyl-[acyl-carrier protein] -> 6-methyl-3-oxo-heptanoyl-ACP + acyl carrier protein + CO2 in the cytosol. 4-methyl-pentanoyl-ACPmalonyl-[acyl-carrier-protein] C-acyltransferase (decarboxylating), encoded by (g.353.peg.3088 or g.353.peg.3765 or g.353.peg.3900) and (g.353.peg.163 or g.353.peg.4325).
- 6-methyl-3-oxo-heptanoyl-ACP + H+ + NADPH <-> 6-methyl-3-hydroxy-heptanoyl-ACP + NADP+ in the cytosol. 6-methyl-3-oxo-heptanoyl-ACPNADP+ oxidoreductase, encoded by g.353.peg.71 or g.353.peg.3285 or g.353.peg.2796 or g.353.peg.3296 or g.353.peg.4971 or g.353.peg.2454 or g.353.peg.3270 or g.353.peg.205.
- Butyryl-ACP (n-C4:0ACP) + H+ + Malonyl-[acyl-carrier protein] -> 3-Oxohexanoyl-[acyl-carrier protein] + acyl carrier protein + CO2 in the cytosol. 3-oxoacyl-[acyl-carrier-protein] synthase (n-C6:0) (EC 2.3.1.86), encoded by ((g.353.peg.3765 or g.353.peg.3088 or g.353.peg.3900) and (g.353.peg.4325 or g.353.peg.163)) or g.353.peg.3055.
- 3-Oxohexanoyl-[acyl-carrier protein] + H+ + NADPH <-> (R)-3-Hydroxyhexanoyl-[acyl-carrier protein] + NADP+ in the cytosol. 3-oxoacyl-[acyl-carrier-protein] reductase (n-C6:0) (EC 1.1.1.100, 2.3.1.-, 2.3.1.85), encoded by g.353.peg.3285 or g.353.peg.71 or g.353.peg.2796 or g.353.peg.4971 or g.353.peg.3296 or g.353.peg.2454 or g.353.peg.3270 or g.353.peg.205.
- 6-methyl-heptanoyl-ACP + H+ + Malonyl-[acyl-carrier protein] -> 8-methyl-3-oxo-nonanoyl-ACP + acyl carrier protein + CO2 in the cytosol. 6-methyl-heptanoyl-ACPmalonyl-[acyl-carrier-protein] C-acyltransferase (decarboxylating), encoded by (g.353.peg.163 or g.353.peg.4325) and (g.353.peg.3765 or g.353.peg.3088 or g.353.peg.3900).
- 8-methyl-3-oxo-nonanoyl-ACP + H+ + NADPH <-> 8-methyl-3-hydroxy-nonanoyl-ACP + NADP+ in the cytosol. 8-methyl-3-oxo-nonanoyl-ACPNADP+ oxidoreductase, encoded by g.353.peg.205 or g.353.peg.3270 or g.353.peg.2454 or g.353.peg.3296 or g.353.peg.4971 or g.353.peg.2796 or g.353.peg.71 or g.353.peg.3285.
- H+ + Hexanoyl-ACP (n-C6:0ACP) + Malonyl-[acyl-carrier protein] -> 3-Oxooctanoyl-[acyl-carrier protein] + acyl carrier protein + CO2 in the cytosol. 3-oxoacyl-[acyl-carrier-protein] synthase (n-C8:0) (EC 2.3.1.86), encoded by ((g.353.peg.4325 or g.353.peg.163) and (g.353.peg.3900 or g.353.peg.3765 or g.353.peg.3088)) or g.353.peg.3055.
- 3-Oxooctanoyl-[acyl-carrier protein] + H+ + NADPH <-> (R)-3-Hydroxyoctanoyl-[acyl-carrier protein] + NADP+ in the cytosol. 3-oxoacyl-[acyl-carrier-protein] reductase (n-C8:0) (EC 1.1.1.100, 2.3.1.-, 2.3.1.85), encoded by g.353.peg.2454 or g.353.peg.3270 or g.353.peg.205 or g.353.peg.3285 or g.353.peg.71 or g.353.peg.2796 or g.353.peg.3296 or g.353.peg.4971.
- 8-methyl-nonanoyl-ACP + H+ + Malonyl-[acyl-carrier protein] -> 10-methyl-3-oxo-undecanoyl-ACP + acyl carrier protein + CO2 in the cytosol. 8-methyl-nonanoyl-ACPmalonyl-[acyl-carrier-protein] C-acyltransferase (decarboxylating), encoded by (g.353.peg.3088 or g.353.peg.3765 or g.353.peg.3900) and (g.353.peg.163 or g.353.peg.4325).
- 10-methyl-3-oxo-undecanoyl-ACP + H+ + NADPH <-> 10-methyl-3-hydroxy-undecanoyl-ACP + NADP+ in the cytosol. 10-methyl-3-oxo-undecanoyl-ACPNADP+ oxidoreductase, encoded by g.353.peg.205 or g.353.peg.2454 or g.353.peg.3270 or g.353.peg.4971 or g.353.peg.3296 or g.353.peg.71 or g.353.peg.3285 or g.353.peg.2796.
- Acetyl-ACP + H+ + Malonyl-[acyl-carrier protein] -> acyl carrier protein + Acetoacetyl-ACP + CO2 in the cytosol. beta-ketoacyl-ACP synthase (EC 2.3.1.-, 2.3.1.179, 2.3.1.180), encoded by ((g.353.peg.3900 or g.353.peg.3088 or g.353.peg.3765) and (g.353.peg.4325 or g.353.peg.163)) or g.353.peg.3055.
- Acetoacetyl-ACP + H+ + NADPH <-> (3R)-3-Hydroxyacyl-[acyl-carrier protein] + NADP+ in the cytosol. 3-oxoacyl-[acyl-carrier-protein] reductase (n-C4:0) (EC 1.1.1.100), encoded by g.353.peg.205 or g.353.peg.3270 or g.353.peg.2454 or g.353.peg.4971 or g.353.peg.3296 or g.353.peg.2796 or g.353.peg.3285 or g.353.peg.71.
- 2 H+ + Malonyl-[acyl-carrier protein] + Myristoyl-ACP (n-C14:0ACP) + NADPH -> R-3-hydroxypalmitoyl-[acyl-carrier protein] + acyl carrier protein + CO2 + NADP+ in the cytosol. 3-hydroxy-palmetoyl-ACP synthesis, no gene assigned.
- 10-methyl-trans-undec-2-enoyl-ACP + H+ + NADH -> 10-methyl-undecanoyl-ACP + NAD+ in the cytosol. 10-methyl-trans-undec-2-enoyl-ACPNAD+ oxidoreductase (A-specific), encoded by g.353.peg.1407.
- H+ + NADH + trans-Dodec-2-enoyl-[acyl-carrier protein] -> Dodecanoyl-ACP (n-C12:0ACP) + NAD+ in the cytosol. enoyl-[acyl-carrier-protein] reductase (NADH) (n-C12:0) (EC 2.3.1.-), encoded by g.353.peg.1407.
- H+ + NADH + trans-3-cis-5-dodecenoyl-[acyl-carrier protein] -> cis-dodec-5-enoyl-[acyl-carrier protein] (n-C12:1) + NAD+ in the cytosol. enoyl-[acyl-carrier-protein] reductase (NADH) (n-C12:1) (EC 1.3.1.9), no gene assigned.
- 12-methyl-trans-tridec-2-enoyl-ACP + H+ + NADH -> 12-methyl-tridecanoyl-ACP + NAD+ in the cytosol. 12-methyl-trans-tridec-2-enoyl-ACPNAD+ oxidoreductase (A-specific), encoded by g.353.peg.1407.
- H+ + NADH + trans-Tetradec-2-enoyl-[acyl-carrier protein] -> Myristoyl-ACP (n-C14:0ACP) + NAD+ in the cytosol. enoyl-[acyl-carrier-protein] reductase (NADH) (n-C14:0) (EC 2.3.1.-), encoded by g.353.peg.1407.
- H+ + NADH + trans-3-cis-7-myristoleoyl-[acyl-carrier protein] -> NAD+ + cis-tetradec-7-enoyl-[acyl-carrier protein] (n-C14:1) in the cytosol. enoyl-[acyl-carrier-protein] reductase (NADH) (n-C14:1) (EC 1.3.1.9), no gene assigned.
- 14-methyl-trans-pentadec-2-enoyl-ACP + H+ + NADH -> 14-methyl-pentadecanoyl-ACP + NAD+ in the cytosol. 14-methyl-trans-pentadec-2-enoyl-ACPNAD+ oxidoreductase (A-specific), encoded by g.353.peg.1407.
- H+ + NADH + trans-Hexadec-2-enoyl-[acyl-carrier protein] -> NAD+ + Palmitoyl-ACP (n-C16:0ACP) in the cytosol. enoyl-[acyl-carrier-protein] reductase (NADH) (n-C16:0) (EC 1.3.1.9), encoded by g.353.peg.1407.
- H+ + NADH + trans-3-cis-9-palmitoleoyl-[acyl-carrier protein] -> cis-hexadec-9-enoyl-[acyl-carrier protein] (n-C16:1) + NAD+ in the cytosol. enoyl-[acyl-carrier-protein] reductase (NADH) (n-C16:1) (EC 1.3.1.9), no gene assigned.
- H+ + NADH + trans-octadec-2-enoyl-[acyl-carrier protein] -> NAD+ + Octadecanoyl-ACP (n-C18:0ACP) in the cytosol. enoyl-[acyl-carrier-protein] reductase (NADH) (n-C18:0) (EC 1.3.1.9), encoded by g.353.peg.1407.
- H+ + NADH + trans-3-cis-11-vacceoyl-[acyl-carrier protein] -> NAD+ + cis-octadec-11-enoyl-[acyl-carrier protein] (n-C18:1) in the cytosol. enoyl-[acyl-carrier-protein] reductase (NADH) (n-C18:1) (EC 1.3.1.9), no gene assigned.
- But-2-enoyl-[acyl-carrier protein] + H+ + NADH -> Butyryl-ACP (n-C4:0ACP) + NAD+ in the cytosol. enoyl-[acyl-carrier-protein] reductase (NADH) (n-C4:0) (EC 2.3.1.-), encoded by g.353.peg.1407.
- 4-methyl-trans-pent-2-enoyl-ACP + H+ + NADH -> 4-methyl-pentanoyl-ACP + NAD+ in the cytosol. 4-methyl-trans-pent-2-enoyl-ACPNAD+ oxidoreductase (A-specific), encoded by g.353.peg.1407.
- H+ + NADH + trans-Hex-2-enoyl-[acyl-carrier protein] -> Hexanoyl-ACP (n-C6:0ACP) + NAD+ in the cytosol. enoyl-[acyl-carrier-protein] reductase (NADH) (n-C6:0) (EC 2.3.1.-), encoded by g.353.peg.1407.
- 6-methyl-trans-hept-2-enoyl-ACP + H+ + NADH -> 6-methyl-heptanoyl-ACP + NAD+ in the cytosol. 6-methyl-trans-hept-2-enoyl-ACPNAD+ oxidoreductase (A-specific), encoded by g.353.peg.1407.
- H+ + NADH + trans-Oct-2-enoyl-[acyl-carrier protein] -> NAD+ + Octanoyl-ACP (n-C8:0ACP) in the cytosol. enoyl-[acyl-carrier-protein] reductase (NADH) (n-C8:0) (EC 2.3.1.-), encoded by g.353.peg.1407.
- 8-methyl-trans-non-2-enoyl-ACP + H+ + NADH -> 8-methyl-nonanoyl-ACP + NAD+ in the cytosol. 8-methyl-trans-non-2-enoyl-ACPNAD+ oxidoreductase (A-specific), encoded by g.353.peg.1407.
- 2-Methylprop-2-enoyl-CoA + H2O -> (S)-3-Hydroxyisobutyryl-CoA in the cytosol. 3-hydroxyacyl-CoA dehydratase (3-hydroxyisobutyryl-CoA) (EC 4.2.1.17), encoded by (g.353.peg.1931 or g.353.peg.5271) or (g.353.peg.2635 or g.353.peg.3678 or g.353.peg.4926 or g.353.peg.2671 or g.353.peg.4401).
- (R)-3-hydroxybutanoyl-CoA(4-) <-> crotonoyl-CoA(4-) + H2O in the cytosol. 3-hydroxyacyl-CoA ((R)-3-hydroxybutanoyl-CoA), encoded by g.353.peg.4075.
- (S)-3-hydroxybutanoyl-CoA(4-) <-> crotonoyl-CoA(4-) + H2O in the cytosol. 3-hydroxyacyl-CoA dehydratase (3-hydroxybutanoyl-CoA) (EC 4.2.1.150, 4.2.1.17, 4.2.1.55), encoded by g.353.peg.4926 or g.353.peg.2671 or g.353.peg.4401 or g.353.peg.3678 or g.353.peg.2635.
- 2-methylcrotonoyl-CoA(4-) + H2O <-> (2S,3S)-3-hydroxy-2-methylbutanoyl-CoA(4-) in the cytosol. 2-Methylprop-2-enoyl-CoA (2-Methylbut-2-enoyl-CoA), encoded by (g.353.peg.2635 or g.353.peg.3678 or g.353.peg.4926 or g.353.peg.2671 or g.353.peg.4401) or (g.353.peg.5271 or g.353.peg.522).
- (2S,3S)-3-hydroxy-2-methylbutanoyl-CoA(4-) + NAD+ <-> 2-methylacetoacetyl-CoA(4-) + H+ + NADH in the cytosol. 3-hydroxyacyl-CoA dehydrogenase (2-Methylacetoacetyl-CoA) (EC 1.1.1.178, 1.1.1.35), encoded by ((g.353.peg.4770 or g.353.peg.522 or g.353.peg.2671 or g.353.peg.4401 or g.353.peg.3678) and (g.353.peg.5271 or g.353.peg.522)) or (g.353.peg.4401 or g.353.peg.2671 or g.353.peg.4770 or g.353.peg.522 or g.353.peg.3678).
- ATP + CoA + tetradecanoate (n-C14:0) <-> AMP + Diphosphate + Tetradecanoyl-CoA (n-C14:0CoA) in the cytosol. fatty-acid--CoA ligase (tetradecanoate), encoded by g.353.peg.2915 or g.353.peg.342 or g.353.peg.4966 or g.353.peg.2914 or g.353.peg.4794 or g.353.peg.1150 or g.353.peg.855 or g.353.peg.3933 or g.353.peg.1702.
- ATP + CoA + Hexadecanoate (n-C16:0) <-> AMP + Palmitoyl-CoA (n-C16:0CoA) + Diphosphate in the cytosol. fatty-acid--CoA ligase (hexadecanoate) (EC 6.2.1.3), encoded by (g.353.peg.2914 or g.353.peg.4794 or g.353.peg.1150 or g.353.peg.855 or g.353.peg.1702 or g.353.peg.3933 or g.353.peg.342 or g.353.peg.2915 or g.353.peg.4966) or g.353.peg.2436.
- ATP + CoA + Hexadecenoate (n-C16:1) <-> AMP + Hexadecenoyl-CoA (n-C16:1CoA) + Diphosphate in the cytosol. Fatty-Acid- Coenzyme A Ligase (Hexadecenoate), encoded by g.353.peg.4966 or g.353.peg.2915 or g.353.peg.342 or g.353.peg.4794 or g.353.peg.2914 or g.353.peg.3933 or g.353.peg.1702 or g.353.peg.855 or g.353.peg.1150.
- ATP + CoA + octadecanoate (n-C18:0) <-> AMP + Diphosphate + Stearoyl-CoA (n-C18:0CoA) in the cytosol. fatty-acid--CoA ligase (octadecanoate) (EC 6.2.1.3), encoded by g.353.peg.4794 or g.353.peg.2914 or g.353.peg.1702 or g.353.peg.3933 or g.353.peg.855 or g.353.peg.1150 or g.353.peg.4966 or g.353.peg.342 or g.353.peg.2915.
- ATP + CoA + octadecenoate (n-C18:1) <-> AMP + Octadecenoyl-CoA (n-C18:1CoA) + Diphosphate in the cytosol. fatty-acid--CoA ligase (octadecenoate), encoded by g.353.peg.4966 or g.353.peg.342 or g.353.peg.2915 or g.353.peg.1702 or g.353.peg.3933 or g.353.peg.1150 or g.353.peg.855 or g.353.peg.4794 or g.353.peg.2914.
- ATP + CoA + Fatty acid (Anteiso-C15:0) <-> fa4coa,Anteiso-C15:0 CoA Anteisopentadecanoyl-CoA + AMP + Diphosphate in the cytosol. fatty-acid--CoA ligase (ANTEISO15), encoded by g.353.peg.4794 or g.353.peg.2914 or g.353.peg.1702 or g.353.peg.3933 or g.353.peg.1150 or g.353.peg.855 or g.353.peg.4966 or g.353.peg.342 or g.353.peg.2915.
- ATP + CoA + Fatty acid (Anteiso-C17:0) <-> fa12coa,Anteiso-C17:0 CoA Anteisoheptadecanoyl-CoA + AMP + Diphosphate in the cytosol. fatty-acid--CoA ligase (ANTEISO17), encoded by g.353.peg.2914 or g.353.peg.4794 or g.353.peg.855 or g.353.peg.1150 or g.353.peg.3933 or g.353.peg.1702 or g.353.peg.2915 or g.353.peg.342 or g.353.peg.4966.
- ATP + CoA + Fatty acid (Iso-C14:0) <-> AMP + fa1coa,Iso-C14:0 CoA Isotetradecanoyl-CoA + Diphosphate in the cytosol. fatty-acid--CoA ligase (ISO14), encoded by g.353.peg.4966 or g.353.peg.2915 or g.353.peg.342 or g.353.peg.3933 or g.353.peg.1702 or g.353.peg.1150 or g.353.peg.855 or g.353.peg.4794 or g.353.peg.2914.
- ATP + CoA + Fatty acid (Iso-C15:0) <-> AMP + fa3coa,Iso-C15:0 CoA Isopentadecanoyl-CoA + Diphosphate in the cytosol. fatty-acid--CoA ligase (ISO15), encoded by g.353.peg.2915 or g.353.peg.342 or g.353.peg.4966 or g.353.peg.2914 or g.353.peg.4794 or g.353.peg.1150 or g.353.peg.855 or g.353.peg.3933 or g.353.peg.1702.
- ATP + CoA + Fatty acid (iso-C16:0) <-> AMP + fa6coa,Iso-C16:0 CoA Isohexadecanoyl-CoA + Diphosphate in the cytosol. fatty-acid--CoA ligase (ISO16), encoded by g.353.peg.1702 or g.353.peg.3933 or g.353.peg.855 or g.353.peg.1150 or g.353.peg.4794 or g.353.peg.2914 or g.353.peg.4966 or g.353.peg.342 or g.353.peg.2915.
- ATP + CoA + Fatty acid (Iso-C17:0) <-> AMP + fa11coa, Iso-C17:0 CoA Isoheptadecanoyl-CoA + Diphosphate in the cytosol. fatty-acid--CoA ligase (ISO17), encoded by g.353.peg.3933 or g.353.peg.1702 or g.353.peg.1150 or g.353.peg.855 or g.353.peg.4794 or g.353.peg.2914 or g.353.peg.4966 or g.353.peg.2915 or g.353.peg.342.
- Acetoacetyl-CoA + H+ + NADH <-> (S)-3-hydroxybutanoyl-CoA(4-) + NAD+ in the cytosol. 3-hydroxyacyl-CoA dehydrogenase (acetoacetyl-CoA) (EC 1.1.1.35), encoded by ((g.353.peg.522 or g.353.peg.5271) and (g.353.peg.3678 or g.353.peg.2671 or g.353.peg.4401 or g.353.peg.4770 or g.353.peg.522)) or (g.353.peg.4401 or g.353.peg.2671 or g.353.peg.4770 or g.353.peg.522 or g.353.peg.3678).
- 3-Oxohexanoyl-CoA + H+ + NADH <-> (S)-3-Hydroxyhexanoyl-CoA + NAD+ in the cytosol. 3-hydroxyacyl-CoA dehydrogenase (3-oxohexanoyl-CoA) (EC 1.1.1.211, 1.1.1.35), encoded by ((g.353.peg.3678 or g.353.peg.4770 or g.353.peg.522 or g.353.peg.2671 or g.353.peg.4401) and (g.353.peg.522 or g.353.peg.5271)) or (g.353.peg.3678 or g.353.peg.522 or g.353.peg.4770 or g.353.peg.4401 or g.353.peg.2671).
- 3-Oxooctanoyl-CoA + H+ + NADH <-> (S)-3-Hydroxyoctanoyl-CoA + NAD+ in the cytosol. 3-hydroxyacyl-CoA dehydrogenase (3-oxooctanoyl-CoA) (EC 1.1.1.211, 1.1.1.35), encoded by ((g.353.peg.3678 or g.353.peg.4770 or g.353.peg.522 or g.353.peg.2671 or g.353.peg.4401) and (g.353.peg.522 or g.353.peg.5271)) or (g.353.peg.3678 or g.353.peg.4401 or g.353.peg.2671 or g.353.peg.4770 or g.353.peg.522).
- (S)-3-Hydroxyoctanoyl-CoA <-> H2O + trans-Oct-2-enoyl-CoA in the cytosol. 3-hydroxyacyl-CoA dehydratase (3-hydroxyoctanoyl-CoA) (EC 4.2.1.17, 4.2.1.74), encoded by g.353.peg.2671 or g.353.peg.4926 or g.353.peg.4401 or g.353.peg.2635 or g.353.peg.3678.
- H+ + NADH + trans-Oct-2-enoyl-CoA -> NAD+ + Octanoyl-CoA (n-C8:0CoA) in the cytosol. acyl-CoA dehydrogenase (octanoyl-CoA), reversed, encoded by g.353.peg.272.
- 3-Oxodecanoyl-CoA + H+ + NADH <-> (S)-3-Hydroxydecanoyl-CoA + NAD+ in the cytosol. 3-hydroxyacyl-CoA dehydrogenase (3-oxodecanoyl-CoA) (EC 1.1.1.211, 1.1.1.35), encoded by ((g.353.peg.5271 or g.353.peg.522) and (g.353.peg.522 or g.353.peg.4770 or g.353.peg.2671 or g.353.peg.4401 or g.353.peg.3678)) or (g.353.peg.522 or g.353.peg.4770 or g.353.peg.2671 or g.353.peg.4401 or g.353.peg.3678).
- (S)-3-Hydroxydecanoyl-CoA <-> trans-Dec-2-enoyl-CoA + H2O in the cytosol. 3-hydroxyacyl-CoA dehydratase (3-hydroxydecanoyl-CoA) (EC 4.2.1.17, 4.2.1.74), encoded by g.353.peg.3678 or g.353.peg.2635 or g.353.peg.4401 or g.353.peg.2671 or g.353.peg.4926.
- trans-Dec-2-enoyl-CoA + H+ + NADH -> Decanoyl-CoA (n-C10:0CoA) + NAD+ in the cytosol. acyl-CoA dehydrogenase (decanoyl-CoA), reversed, encoded by g.353.peg.272.
- 3-Oxododecanoyl-CoA + H+ + NADH <-> (S)-3-Hydroxydodecanoyl-CoA + NAD+ in the cytosol. 3-hydroxyacyl-CoA dehydrogenase (3-oxododecanoyl-CoA) (EC 1.1.1.211, 1.1.1.35), encoded by ((g.353.peg.522 or g.353.peg.5271) and (g.353.peg.3678 or g.353.peg.4770 or g.353.peg.522 or g.353.peg.4401 or g.353.peg.2671)) or (g.353.peg.3678 or g.353.peg.522 or g.353.peg.4770 or g.353.peg.4401 or g.353.peg.2671).
- (S)-3-Hydroxydodecanoyl-CoA <-> trans-Dodec-2-enoyl-CoA + H2O in the cytosol. 3-hydroxyacyl-CoA dehydratase (3-hydroxydodecanoyl-CoA) (EC 4.2.1.17, 4.2.1.74), encoded by g.353.peg.4401 or g.353.peg.2671 or g.353.peg.4926 or g.353.peg.3678 or g.353.peg.2635.
- trans-Dodec-2-enoyl-CoA + H+ + NADH -> Dodecanoyl-CoA (n-C12:0CoA) + NAD+ in the cytosol. acyl-CoA dehydrogenase (dodecanoyl-CoA), reversed, encoded by g.353.peg.272.
- 3-Oxotetradecanoyl-CoA + H+ + NADH <-> (S)-3-Hydroxytetradecanoyl-CoA + NAD+ in the cytosol. 3-hydroxyacyl-CoA dehydrogenase (3-oxotetradecanoyl-CoA) (EC 1.1.1.211, 1.1.1.35), encoded by ((g.353.peg.5271 or g.353.peg.522) and (g.353.peg.3678 or g.353.peg.522 or g.353.peg.4770 or g.353.peg.2671 or g.353.peg.4401)) or (g.353.peg.4770 or g.353.peg.522 or g.353.peg.4401 or g.353.peg.2671 or g.353.peg.3678).
- (S)-3-Hydroxytetradecanoyl-CoA <-> H2O + trans-Tetradec-2-enoyl-CoA in the cytosol. 3-hydroxyacyl-CoA dehydratase (3-hydroxytetradecanoyl-CoA) (EC 4.2.1.17, 4.2.1.74), encoded by g.353.peg.4926 or g.353.peg.2671 or g.353.peg.4401 or g.353.peg.2635 or g.353.peg.3678.
- H+ + NADH + trans-Tetradec-2-enoyl-CoA -> NAD+ + Tetradecanoyl-CoA (n-C14:0CoA) in the cytosol. acyl-CoA dehydrogenase (tetradecanoyl-CoA), reversed, encoded by g.353.peg.272.
- 3-oxopalmitoyl-CoA(4-) + H+ + NADH <-> (S)-3-Hydroxyhexadecanoyl-CoA + NAD+ in the cytosol. 3-hydroxyacyl-CoA dehydrogenase (3-oxohexadecanoyl-CoA) (EC 1.1.1.211, 1.1.1.35), encoded by ((g.353.peg.3678 or g.353.peg.2671 or g.353.peg.4401 or g.353.peg.522 or g.353.peg.4770) and (g.353.peg.522 or g.353.peg.5271)) or (g.353.peg.2671 or g.353.peg.4401 or g.353.peg.522 or g.353.peg.4770 or g.353.peg.3678).
- (S)-3-Hydroxyhexadecanoyl-CoA <-> H2O + trans-Hexadec-2-enoyl-CoA in the cytosol. 3-hydroxyacyl-CoA dehydratase (3-hydroxyhexadecanoyl-CoA) (EC 4.2.1.17, 4.2.1.74), encoded by g.353.peg.4401 or g.353.peg.4926 or g.353.peg.2671 or g.353.peg.2635 or g.353.peg.3678.
- H+ + trans-Hexadec-2-enoyl-CoA + NADH -> NAD+ + Palmitoyl-CoA (n-C16:0CoA) in the cytosol. acyl-CoA dehydrogenase (hexadecanoyl-CoA), irreversible, encoded by g.353.peg.272.
- (3S)-3-Hydroxyadipyl-CoA + NAD+ -> H+ + NADH + 3-Oxoadipyl-CoA in the cytosol. 3-hydroxyadipyl-CoA dehydrogenase (NADH) (EC 1.1.1.157, 1.1.1.35), encoded by ((g.353.peg.4770 or g.353.peg.522 or g.353.peg.2671 or g.353.peg.4401 or g.353.peg.3678) and (g.353.peg.5271 or g.353.peg.522)) or (g.353.peg.3678 or g.353.peg.4770 or g.353.peg.522 or g.353.peg.2671 or g.353.peg.4401).

Genes: g.353.peg.2796, g.353.peg.3285, g.353.peg.71, g.353.peg.3296, g.353.peg.4971, g.353.peg.3270, g.353.peg.2454, g.353.peg.205, g.353.peg.3088, g.353.peg.3765, g.353.peg.3900, g.353.peg.163, g.353.peg.4325, g.353.peg.3055, g.353.peg.272, g.353.peg.1407, g.353.peg.4926, g.353.peg.2671, g.353.peg.4401, g.353.peg.3678, g.353.peg.2635, g.353.peg.1931, g.353.peg.5271, g.353.peg.4075, g.353.peg.522, g.353.peg.2915, g.353.peg.342, g.353.peg.4966, g.353.peg.2914, g.353.peg.4794, g.353.peg.1150, g.353.peg.855, g.353.peg.3933, g.353.peg.1702, g.353.peg.2436, g.353.peg.4770

Subsystem: Fatty acid synthesis